bin_25_unicycler (gzampieri/coco_paper): Transport
Organism: an organism or community that the file does not name
73 reactions and 55 genes.
The model file names no subsystems; reactions are grouped by the subsystem or pathway that their identifiers have in BiGG, VMH, KEGG or MetaCyc, so a group may be only a fragment of its pathway.

- 3'-cmp [extracellular space] + H+ [extracellular space] <=> H+ [cytosol] + 3'-cmp [cytosol]. 3  CMP transport in via proton symport, no gene assigned.
- 4-Hydroxy-L-threonine [extracellular space] <=> 4-Hydroxy-L-threonine [periplasm]. 4-hydroxy-L-threonine transport, no gene assigned.
- 4-Aminobenzoate [extracellular space] <=> 4-Aminobenzoate [cytosol]. 4 aminobenzoate extracellular to cytosol, no gene assigned.
- ATP [cytosol] + H2O [cytosol] + L-Alanine [extracellular space] => ADP [cytosol] + L-Alanine [cytosol] + H+ [cytosol] + Phosphate [cytosol]. L-alanine transport via ABC system, encoded by bin_25_unicycler__11_41 or (bin_25_unicycler__11_43 and bin_25_unicycler__11_44 and bin_25_unicycler__2_240 and bin_25_unicycler__2_241 and bin_25_unicycler__2_242).
- L-Aspartate [extracellular space] + H+ [extracellular space] <=> L-Aspartate [cytosol] + H+ [cytosol]. L aspartate reversible transport via proton symport, encoded by bin_25_unicycler__2_18.
- ATP [cytosol] + Calcium [cytosol] + H2O [cytosol] => ADP [cytosol] + H+ [cytosol] + Phosphate [cytosol] + Calcium [extracellular space]. Calcium efflux  via ABC system (EC 3.6.3, 3.6.3.8), encoded by bin_25_unicycler__20_8.
- ATP [cytosol] + Cadmium [cytosol] + H2O [cytosol] => ADP [cytosol] + H+ [cytosol] + Phosphate [cytosol] + Cadmium [extracellular space]. Cadmium transport out via ABC system (EC 3.6.3.46), encoded by bin_25_unicycler__12_14.
- ATP [cytosol] + H2O [cytosol] + Co2+ [extracellular space] => ADP [cytosol] + Co2+ [cytosol] + H+ [cytosol] + Phosphate [cytosol]. Cobalt transport via ABC system, encoded by bin_25_unicycler__1_23 or (bin_25_unicycler__1_246 and bin_25_unicycler__1_247 and bin_25_unicycler__1_248).
- ATP [cytosol] + H2O [cytosol] + L-Cystathionine [extracellular space] => ADP [cytosol] + L-Cystathionine [cytosol] + H+ [cytosol] + Phosphate [cytosol]. L cystine transport via ABC system, no gene assigned.
- D-Alanine [extracellular space] + H+ [extracellular space] <=> D-Alanine [cytosol] + H+ [cytosol]. D-alanine transport via proton symport, encoded by bin_25_unicycler__5_39.
- Dodecanoate (n-C12:0) [periplasm] + H+ [periplasm] => Dodecanoate (n-C12:0) [cytosol] + H+ [cytosol]. Dodecanoate transport via proton symport, no gene assigned.
- ATP [cytosol] + H2O [cytosol] + Cys-Gly [extracellular space] => ADP [cytosol] + Cys-Gly [cytosol] + H+ [cytosol] + Phosphate [cytosol]. Dipeptide transport via ABC system  cgly, encoded by bin_25_unicycler__12_23 and bin_25_unicycler__1_60.
- H+ [extracellular space] + D-Serine [extracellular space] <=> H+ [cytosol] + D-Serine [cytosol]. D-serine transport via proton symport, encoded by bin_25_unicycler__5_39.
- ATP [cytosol] + H2O [cytosol] + Fe2+ [extracellular space] => ADP [cytosol] + Fe2+ [cytosol] + H+ [cytosol] + Phosphate [cytosol]. Iron (II) transport via ABC system, encoded by bin_25_unicycler__5_52.
- ATP [cytosol] + H2O [cytosol] + Fe3+ [extracellular space] => ADP [cytosol] + Fe3+ [cytosol] + H+ [cytosol] + Phosphate [cytosol]. Iron (III) transport via ABC system (EC 3.6.3.30), encoded by bin_25_unicycler__15_34 or bin_25_unicycler__1_4 or bin_25_unicycler__1_5 or bin_25_unicycler__1_6 or (bin_25_unicycler__15_34 and bin_25_unicycler__1_5) or (bin_25_unicycler__15_34 and bin_25_unicycler__1_6) or (bin_25_unicycler__1_4 and bin_25_unicycler__1_5) or (bin_25_unicycler__1_4 and bin_25_unicycler__1_6) or (bin_25_unicycler__1_5 and bin_25_unicycler__1_6) or (bin_25_unicycler__15_34 and bin_25_unicycler__1_5 and bin_25_unicycler__1_6) or (bin_25_unicycler__1_4 and bin_25_unicycler__1_5 and bin_25_unicycler__1_6).
- ATP [cytosol] + H2O [cytosol] + 2 Citrate [extracellular space] + Fe3+ [extracellular space] => ADP [cytosol] + 2 Citrate [cytosol] + Fe3+ [cytosol] + H+ [cytosol] + Phosphate [cytosol]. Iron  III  dicitrate transport via ABC system, encoded by bin_25_unicycler__15_34.
- H+ [extracellular space] + Folate [extracellular space] <=> H+ [cytosol] + Folate [cytosol]. Folate transport via proton simport, no gene assigned.
- Formate [extracellular space] + H+ [extracellular space] => Formate [cytosol] + H+ [cytosol]. Formate transport in via proton symport, encoded by bin_25_unicycler__5_104.
- Fumarate [extracellular space] + H+ [extracellular space] <=> Fumarate [cytosol] + H+ [cytosol]. Fumarate reversible transport via symport, no gene assigned.
- ATP [cytosol] + H2O [cytosol] + D-Galactose [extracellular space] => ADP [cytosol] + D-Galactose [cytosol] + H+ [cytosol] + Phosphate [cytosol]. D-galactose transport via ABC system (EC 3.6.3.17), encoded by bin_25_unicycler__20_2.
- Phosphoenolpyruvate [cytosol] + Galactitol [extracellular space] => Galactitol 1-phosphate [cytosol] + Pyruvate [cytosol]. Galactitol transport via PEP:Pyr PTS, no gene assigned.
- ATP [cytosol] + H2O [cytosol] + L-Glutamine [extracellular space] => ADP [cytosol] + L-Glutamine [cytosol] + H+ [cytosol] + Phosphate [cytosol]. L-glutamine transport via ABC system (EC 3.6.3.21), encoded by bin_25_unicycler__8_38.
- ATP [cytosol] + H2O [cytosol] + L-Glutamate [extracellular space] => ADP [cytosol] + L-Glutamate [cytosol] + H+ [cytosol] + Phosphate [cytosol]. L-glutamate transport via ABC system (EC 3.6.3.21), encoded by bin_25_unicycler__8_38.
- L-Glutamate [extracellular space] + H+ [extracellular space] <=> L-Glutamate [cytosol] + H+ [cytosol]. L glutamate transport via proton symport  reversible, encoded by bin_25_unicycler__2_18.
- L-Glutamate [extracellular space] + Sodium [extracellular space] => L-Glutamate [cytosol] + Sodium [cytosol]. Na+/glutamate symport, encoded by bin_25_unicycler__2_18.
- Glycerol 3-phosphate [extracellular space] + H+ [extracellular space] => Glycerol 3-phosphate [cytosol] + H+ [cytosol]. Glycerol 3 phosphate transport in via proton symport, encoded by bin_25_unicycler__19_13.
- Glycine betaine [extracellular space] + H+ [extracellular space] <=> Glycine betaine [cytosol] + H+ [cytosol]. Glycine betaine transport via proton symport, reversible, no gene assigned.
- H+ [periplasm] + Hexadecanoate (n-C16:0) [periplasm] => H+ [cytosol] + Hexadecanoate (n-C16:0) [cytosol]. Hexadecanoate transport via proton symport, encoded by bin_25_unicycler__17_1.
- ATP [cytosol] + H2O [cytosol] + L-Histidine [extracellular space] => ADP [cytosol] + H+ [cytosol] + L-Histidine [cytosol] + Phosphate [cytosol]. L-histidine transport via ABC system (EC 3.6.3.21), encoded by bin_25_unicycler__8_38.
- H+ [extracellular space] + 4-Hydroxyphenylacetate [extracellular space] <=> H+ [cytosol] + 4-Hydroxyphenylacetate [cytosol]. Ydroxyphenylacetate transport in via proton symporter, no gene assigned.
- Indole 3 acetaldehyde [cytosol] <=> Indole 3 acetaldehyde [extracellular space]. Indoleacetaldehyde transport  extracellular, no gene assigned.
- ATP [cytosol] + H2O [cytosol] + L-Isoleucine [extracellular space] => ADP [cytosol] + H+ [cytosol] + L-Isoleucine [cytosol] + Phosphate [cytosol]. L-isoleucine transport via ABC system, encoded by bin_25_unicycler__11_41 or (bin_25_unicycler__11_43 and bin_25_unicycler__11_44 and bin_25_unicycler__2_240 and bin_25_unicycler__2_241 and bin_25_unicycler__2_242).
- H+ [extracellular space] + Myo-Inositol [extracellular space] <=> H+ [cytosol] + Myo-Inositol [cytosol]. Inositol transport in via proton symport, no gene assigned.
- ATP [cytosol] + H2O [cytosol] + L-Leucine [extracellular space] => ADP [cytosol] + H+ [cytosol] + L-Leucine [cytosol] + Phosphate [cytosol]. L-leucine transport via ABC system, encoded by bin_25_unicycler__11_41 or (bin_25_unicycler__11_43 and bin_25_unicycler__11_44 and bin_25_unicycler__2_240 and bin_25_unicycler__2_241 and bin_25_unicycler__2_242).
- H+ [extracellular space] + D-Malate [extracellular space] => H+ [cytosol] + D-Malate [cytosol]. D malate transport in via proton symport, no gene assigned.
- L-Lactate [cytosol] + Sodium [cytosol] + 2 H+ [extracellular space] + L-Malate [extracellular space] => 2 H+ [cytosol] + L-Malate [cytosol] + L-Lactate [extracellular space] + Sodium [extracellular space]. Malate HNa lactate antiporter, encoded by bin_25_unicycler__2_192.
- ATP [cytosol] + H2O [cytosol] + Maltoheptaose [extracellular space] => ADP [cytosol] + H+ [cytosol] + Maltoheptaose [cytosol] + Phosphate [cytosol]. MALTHPabc, no gene assigned.
- H+ [extracellular space] + D-Mannose 1-phosphate [extracellular space] <=> H+ [cytosol] + D-Mannose 1-phosphate [cytosol]. MAN1P transport inout via proton symport, no gene assigned.
- H+ [extracellular space] + D-Mannose 6-phosphate [extracellular space] <=> H+ [cytosol] + D-Mannose 6-phosphate [cytosol]. MAN6P transport inout via proton symport, no gene assigned.
- ATP [cytosol] + H2O [cytosol] + L-Methionine [extracellular space] => ADP [cytosol] + H+ [cytosol] + L-Methionine [cytosol] + Phosphate [cytosol]. L-methionine transport via ABC system, encoded by (bin_25_unicycler__5_147 and bin_25_unicycler__5_149) or (bin_25_unicycler__5_147 and bin_25_unicycler__5_148 and bin_25_unicycler__5_149).
- ATP [cytosol] + H2O [cytosol] + L Methionine S oxide [extracellular space] => ADP [cytosol] + H+ [cytosol] + Phosphate [cytosol] + L Methionine S oxide [cytosol]. L methionine S oxide transport via ABC system, encoded by bin_25_unicycler__5_147 and bin_25_unicycler__5_148 and bin_25_unicycler__5_149.
- ATP [cytosol] + H2O [cytosol] + L methionine R oxide [extracellular space] => ADP [cytosol] + H+ [cytosol] + Phosphate [cytosol] + L methionine R oxide [cytosol]. L methionine R oxide transport via ABC system, encoded by bin_25_unicycler__5_147 and bin_25_unicycler__5_148 and bin_25_unicycler__5_149.
- Magnesium [extracellular space] => Magnesium [cytosol]. Magnesium transport in/out via permease (no H+), encoded by bin_25_unicycler__1_206.
- ATP [cytosol] + H2O [cytosol] + Mn2+ [extracellular space] => ADP [cytosol] + H+ [cytosol] + Mn2+ [cytosol] + Phosphate [cytosol]. Manganese transport via ABC system (EC 3.6.3.35), encoded by bin_25_unicycler__7_90.
- ATP [cytosol] + H2O [cytosol] + Molybdate [extracellular space] => ADP [cytosol] + H+ [cytosol] + Molybdate [cytosol] + Phosphate [cytosol]. Molybdate transport via ABC system (EC 3.6.3.29), encoded by bin_25_unicycler__1_33 or bin_25_unicycler__5_117 or (bin_25_unicycler__5_115 and bin_25_unicycler__5_116 and bin_25_unicycler__5_117).
- ATP [cytosol] + H2O [cytosol] + Methanesulfonate [extracellular space] => ADP [cytosol] + H+ [cytosol] + Methanesulfonate [cytosol] + Phosphate [cytosol]. Methanesulfonate transport via ABC system, encoded by bin_25_unicycler__1_197.
- Sodium [cytosol] + 2 H+ [extracellular space] => 2 H+ [cytosol] + Sodium [extracellular space]. Sodium proton antiporter (H:NA is 2), encoded by bin_25_unicycler__11_19.
- ATP [cytosol] + H2O [cytosol] + Nickel [extracellular space] => ADP [cytosol] + H+ [cytosol] + Nickel [cytosol] + Phosphate [cytosol]. Nickel transport via ABC system (EC 3.6.3.24), encoded by bin_25_unicycler__5_150 or bin_25_unicycler__8_32.
- H+ [extracellular space] + Nitrite [extracellular space] <=> H+ [cytosol] + Nitrite [cytosol]. Nitrite transport in via proton symport, reversible, no gene assigned.
- H+ [periplasm] + Undecaprenyl diphosphate galactose-rhamnose-mannose-abequose-acetyl [cytosol] => H+ [cytosol] + Undecaprenyl diphosphate galactose-rhamnose-mannose-abequose-acetyl [periplasm]. O-antigen unit (O5) translocase, no gene assigned.
- Undecaprenyl diphosphate galactose-rhamnose-mannose-abequose-acetyl [periplasm] => Undecaprenyl diphosphate galactose-rhamnose-mannose-abequose-acetyl [extracellular space]. O-antigen unit (O5) translocase, no gene assigned.
- H+ [periplasm] + Octadecanoate (n-C18:0) [periplasm] => H+ [cytosol] + Octadecanoate (n-C18:0) [cytosol]. Octadecanoate transport via proton symport, no gene assigned.
- H+ [periplasm] + Octadecenoate (n-C18:1) [periplasm] => H+ [cytosol] + Octadecenoate (n-C18:1) [cytosol]. Octadecenoate transport via proton symport, no gene assigned.
- 3 Sodium [extracellular space] + Phosphate [extracellular space] => 3 Sodium [cytosol] + Phosphate [cytosol]. Phosphate transport in/out via three Na+ symporter, encoded by bin_25_unicycler__13_23.
- ATP [cytosol] + H2O [cytosol] + L-Proline [extracellular space] => ADP [cytosol] + H+ [cytosol] + Phosphate [cytosol] + L-Proline [cytosol]. L-proline transport via ABC system, encoded by bin_25_unicycler__2_159 or (bin_25_unicycler__2_159 and bin_25_unicycler__2_160).
- H+ [extracellular space] + O-Phospho-L-serine [extracellular space] <=> H+ [cytosol] + O-Phospho-L-serine [cytosol]. O Phospho L serine transport in via proton symport, no gene assigned.
- Quinate [extracellular space] <=> Quinate [periplasm]. QUINtex, no gene assigned.
- H+ [extracellular space] + Raffinose [extracellular space] => H+ [cytosol] + Raffinose [cytosol]. Raffinose transport in via proton symport, no gene assigned.
- H+ [extracellular space] + Riboflavin [extracellular space] => H+ [cytosol] + Riboflavin [cytosol]. Riboflavin transport in via proton symport, encoded by bin_25_unicycler__17_18.
- 3 H+ [cytosol] + NAD+ [cytosol] + Ferredoxin (reduced form 4:2) [cytosol] => NADH [cytosol] + 2 H+ [extracellular space] + Ferredoxin (oxidized form 4:2) [cytosol]. Ferredoxin:NAD oxidoreductase ( 2 protons traslocation), encoded by bin_25_unicycler__5_90 and bin_25_unicycler__5_91 and bin_25_unicycler__5_92 and bin_25_unicycler__5_93 and bin_25_unicycler__5_94 and bin_25_unicycler__5_95.
- H+ [extracellular space] + Shikimate [extracellular space] <=> H+ [cytosol] + Shikimate [cytosol]. SKMt2, no gene assigned.
- Sulfur [extracellular space] <=> Sulfur [cytosol]. Sulfur diffusion, spontaneous (no gene).
- Phosphoenolpyruvate [cytosol] + Sucrose [extracellular space] => Pyruvate [cytosol] + Sucrose 6-phosphate [cytosol]. Sucrose transport via PEP:Pyr PTS, no gene assigned.
- Succinate [cytosol] + L-tartrate [extracellular space] <=> L-tartrate [cytosol] + Succinate [extracellular space]. Tartrate/succinate antiporter, no gene assigned.
- H+ [periplasm] + Tetradecanoate (n-C14:0) [periplasm] => H+ [cytosol] + Tetradecanoate (n-C14:0) [cytosol]. Tetradecanoate transport via proton symport, no gene assigned.
- H+ [extracellular space] + Urate [extracellular space] <=> H+ [cytosol] + Urate [cytosol]. Urate permease, no gene assigned.
- ATP [cytosol] + H2O [cytosol] + L-Valine [extracellular space] => ADP [cytosol] + H+ [cytosol] + Phosphate [cytosol] + L-Valine [cytosol]. L-valine transport via ABC system, encoded by bin_25_unicycler__11_41 or (bin_25_unicycler__11_43 and bin_25_unicycler__11_44 and bin_25_unicycler__2_240 and bin_25_unicycler__2_241 and bin_25_unicycler__2_242).
- ATP [cytosol] + H2O [cytosol] + Zinc [extracellular space] => ADP [cytosol] + H+ [cytosol] + Phosphate [cytosol] + Zinc [cytosol]. Zinc transport via ABC system (EC 3.6.3.5), encoded by bin_25_unicycler__7_89 or bin_25_unicycler__7_90 or bin_25_unicycler__7_91.
- H+ [extracellular space] + L-Phenylalanine [extracellular space] <=> H+ [cytosol] + L-Phenylalanine [cytosol]. L phenylalanine reversible transport via proton symport, no gene assigned.
- ATP [cytosol] + H2O [cytosol] + R Acetoin [extracellular space] => ADP [cytosol] + H+ [cytosol] + Phosphate [cytosol] + R Acetoin [cytosol]. Acetoin transport via ABC system, encoded by bin_25_unicycler__14_10 and bin_25_unicycler__14_12 and bin_25_unicycler__1_45.
- ATP [cytosol] + H2O [cytosol] + R Acetoin [cytosol] => ADP [cytosol] + H+ [cytosol] + Phosphate [cytosol] + R Acetoin [extracellular space]. Acetoin efflux  via ABC system, encoded by bin_25_unicycler__14_10 and bin_25_unicycler__14_12 and bin_25_unicycler__1_45.
- ATP [cytosol] + H2O [cytosol] + D-Ribose [extracellular space] => ADP [cytosol] + H+ [cytosol] + Phosphate [cytosol] + D-Ribose [cytosol]. D-ribose transport via ABC system (EC 3.6.3.17), encoded by bin_25_unicycler__20_2.
- ATP [cytosol] + H2O [cytosol] + D-Ribose [cytosol] => ADP [cytosol] + H+ [cytosol] + Phosphate [cytosol] + D-Ribose [extracellular space]. D ribose transport out via ABC system, encoded by bin_25_unicycler__20_2.

Genes: bin_25_unicycler__14_10, bin_25_unicycler__14_12, bin_25_unicycler__1_45, bin_25_unicycler__11_41, bin_25_unicycler__11_43, bin_25_unicycler__11_44, bin_25_unicycler__2_240, bin_25_unicycler__2_241, bin_25_unicycler__2_242, bin_25_unicycler__2_18, bin_25_unicycler__20_8, bin_25_unicycler__12_14, bin_25_unicycler__1_23, bin_25_unicycler__1_246, bin_25_unicycler__1_247, bin_25_unicycler__1_248, bin_25_unicycler__5_39, bin_25_unicycler__12_23, bin_25_unicycler__1_60, bin_25_unicycler__5_52, bin_25_unicycler__15_34, bin_25_unicycler__1_4, bin_25_unicycler__1_5, bin_25_unicycler__1_6, bin_25_unicycler__5_104, bin_25_unicycler__20_2, bin_25_unicycler__8_38, bin_25_unicycler__19_13, bin_25_unicycler__17_1, bin_25_unicycler__2_192, bin_25_unicycler__5_147, bin_25_unicycler__5_149, bin_25_unicycler__5_148, bin_25_unicycler__1_206, bin_25_unicycler__7_90, bin_25_unicycler__1_33, bin_25_unicycler__5_117, bin_25_unicycler__5_115, bin_25_unicycler__5_116, bin_25_unicycler__1_197, bin_25_unicycler__11_19, bin_25_unicycler__5_150, bin_25_unicycler__8_32, bin_25_unicycler__13_23, bin_25_unicycler__2_159, bin_25_unicycler__2_160, bin_25_unicycler__17_18, bin_25_unicycler__5_90, bin_25_unicycler__5_91, bin_25_unicycler__5_92, bin_25_unicycler__5_93, bin_25_unicycler__5_94, bin_25_unicycler__5_95, bin_25_unicycler__7_89, bin_25_unicycler__7_91